Diaphorobacter-nitroreducens (paromita98/RECONSTRUCTION-OF-GENOME-SCALE-METABOLIC-MODEL): palmitoleate biosynthesis I (from (5Z)-dodec-5-enoate)
Organism: Diaphorobacter nitroreducens
63 reactions and 18 genes.

1. Dodecanoyl-[acyl-carrier protein]:malonyl-CoA C-acyltransferase(decarboxylating, oxoacyl- and enoyl-reducing) (rxn05324_c0), EC 2.3.1.86
   H+ + NADH + (2E)-Dodecenoyl-[acp] -> NAD + Dodecanoyl-ACP  (cytosol)
   Genes: NZ_CP016278_1_2143657_2142218 or NZ_CP016278_1_2519788_2518397 or NZ_CP016278_1_291452_293074 or NZ_CP016278_1_3121059_3119557 or NZ_CP016278_1_3744512_3746128 or NZ_CP016278_1_676449_678056 or NZ_CP016278_1_863707_862931
   KEGG R04724; MetaNetX MNXR109080

2. dodecanoyl-[acyl-carrier-protein]:malonyl-[acyl-carrier-protein] C-acyltransferase (decarboxylating) (rxn05345_c0), EC 2.3.1.180
   H+ + Dodecanoyl-ACP + Malonyl-acyl-carrierprotein- -> CO2 + 3-oxotetradecanoyl-acp + ACP  (cytosol)
   Genes: NZ_CP016278_1_129987_130961 or NZ_CP016278_1_133138_134355 or NZ_CP016278_1_1539535_1540794 or NZ_CP016278_1_2143657_2142218 or NZ_CP016278_1_2519788_2518397 or NZ_CP016278_1_2683407_2682199 or NZ_CP016278_1_291452_293074 or NZ_CP016278_1_3121059_3119557 or NZ_CP016278_1_3744512_3746128 or NZ_CP016278_1_676449_678056
   KEGG R04726; MetaNetX MNXR109082

3. (3R)-3-Hydroxytetradecanoyl-[acyl-carrier-protein]:NADP+ oxidoreductase (rxn05342_c0), EC 2.3.1.86
   NADP + HMA <-> H+ + NADPH + 3-oxotetradecanoyl-acp  (cytosol)
   Genes: NZ_CP016278_1_131972_132709 or NZ_CP016278_1_2143657_2142218 or NZ_CP016278_1_2519788_2518397 or NZ_CP016278_1_291452_293074 or NZ_CP016278_1_3121059_3119557 or NZ_CP016278_1_3744512_3746128 or NZ_CP016278_1_676449_678056
   KEGG R04566; MetaNetX MNXR94944

4. Dodecanoyl-[acyl-carrier-protein] hydrolase (rxn06556_c0), EC 3.1.2.21
   H2O + Dodecanoyl-ACP -> H+ + ACP + ddca  (cytosol)
   Genes: NZ_CP016278_1_1625384_1623642 or NZ_CP016278_1_1688778_1690583 or NZ_CP016278_1_2141521_2139230 or NZ_CP016278_1_3204459_3202159
   KEGG R04014; MetaNetX MNXR108591

5. (3R)-3-Hydroxybutanoyl-[acyl-carrier-protein] hydro-lyase (rxn05329_c0), EC 4.2.1.59, 4.2.1.58, 4.2.1.60, 4.2.1.61
   (R)-3-Hydroxybutanoyl-[acyl-carrier protein] -> H2O + But-2-enoyl-[acyl-carrier protein]  (cytosol)
   Genes: NZ_CP016278_1_1669303_1668869 or NZ_CP016278_1_2683943_2683434
   KEGG R04428; MetaNetX MNXR94886

6. Butyryl-[acyl-carrier protein]:malonyl-CoA C-acyltransferase(decarboxylating, oxoacyl- and enoyl-reducing) (rxn05322_c0), EC 2.3.1.86
   H+ + NADH + But-2-enoyl-[acyl-carrier protein] -> NAD + Butyryl-ACP  (cytosol)
   Genes: NZ_CP016278_1_2143657_2142218 or NZ_CP016278_1_2519788_2518397 or NZ_CP016278_1_291452_293074 or NZ_CP016278_1_3121059_3119557 or NZ_CP016278_1_3744512_3746128 or NZ_CP016278_1_676449_678056 or NZ_CP016278_1_863707_862931
   KEGG R04429; MetaNetX MNXR108883

7. butyryl-[acyl-carrier protein]:malonyl-[acyl-carrier-protein] C-acyltransferase (decarboxylating) (rxn05346_c0), EC 2.3.1.180
   H+ + Butyryl-ACP + Malonyl-acyl-carrierprotein- -> CO2 + 3-Oxohexanoyl-[acp] + ACP  (cytosol)
   Genes: NZ_CP016278_1_129987_130961 or NZ_CP016278_1_133138_134355 or NZ_CP016278_1_1539535_1540794 or NZ_CP016278_1_2143657_2142218 or NZ_CP016278_1_2519788_2518397 or NZ_CP016278_1_2683407_2682199 or NZ_CP016278_1_291452_293074 or NZ_CP016278_1_3121059_3119557 or NZ_CP016278_1_3744512_3746128 or NZ_CP016278_1_676449_678056
   KEGG R04952; MetaNetX MNXR109245

8. (3R)-3-Hydroxyhexanoyl-[acyl-carrier-protein]:NADP+ oxidoreductase (rxn05337_c0), EC 2.3.1.86
   NADP + D-3-Hydroxyhexanoyl-[acp] <-> H+ + NADPH + 3-Oxohexanoyl-[acp]  (cytosol)
   Genes: NZ_CP016278_1_131972_132709 or NZ_CP016278_1_2143657_2142218 or NZ_CP016278_1_2519788_2518397 or NZ_CP016278_1_291452_293074 or NZ_CP016278_1_3121059_3119557 or NZ_CP016278_1_3744512_3746128 or NZ_CP016278_1_676449_678056
   KEGG R04953; MetaNetX MNXR94952

9. 3-hydroxyacyl-[acyl-carrier-protein] dehydratase (n-C4:0) (rxn07981_c0), EC 4.2.1.59, 4.2.1.58, 4.2.1.60, 4.2.1.61
   (R)-3-Hydroxyacyl-[acyl-carrier protein] <-> H2O + But-2-enoyl-[acyl-carrier protein]  (cytosol)
   Genes: NZ_CP016278_1_1669303_1668869 or NZ_CP016278_1_2683943_2683434

10. (3R)-3-Hydroxybutanoyl-[acyl-carrier-protein] hydro-lyase (rxn05330_c0), EC 2.3.1.86
   D-3-Hydroxyhexanoyl-[acp] <-> H2O + (2E)-Hexenoyl-[acp]  (cytosol)
   Genes: NZ_CP016278_1_1669303_1668869 or NZ_CP016278_1_2143657_2142218 or NZ_CP016278_1_2519788_2518397 or NZ_CP016278_1_2683943_2683434 or NZ_CP016278_1_291452_293074 or NZ_CP016278_1_3121059_3119557 or NZ_CP016278_1_3744512_3746128 or NZ_CP016278_1_676449_678056
   KEGG R04954; MetaNetX MNXR94887

11. Hexanoyl-[acyl-carrier protein]:malonyl-CoA C-acyltransferase(decarboxylating, oxoacyl- and enoyl-reducing) (rxn05326_c0), EC 2.3.1.86
   H+ + NADH + (2E)-Hexenoyl-[acp] -> NAD + Hexanoyl-ACP  (cytosol)
   Genes: NZ_CP016278_1_2143657_2142218 or NZ_CP016278_1_2519788_2518397 or NZ_CP016278_1_291452_293074 or NZ_CP016278_1_3121059_3119557 or NZ_CP016278_1_3744512_3746128 or NZ_CP016278_1_676449_678056 or NZ_CP016278_1_863707_862931
   KEGG R04955; MetaNetX MNXR109246

12. hexanoyl-[acyl-carrier protein]:malonyl-[acyl-carrier-protein] C-acyltransferase (decarboxylating) (rxn05350_c0), EC 2.3.1.180
   H+ + Hexanoyl-ACP + Malonyl-acyl-carrierprotein- -> CO2 + 3-oxooctanoyl-acp + ACP  (cytosol)
   Genes: NZ_CP016278_1_129987_130961 or NZ_CP016278_1_133138_134355 or NZ_CP016278_1_1539535_1540794 or NZ_CP016278_1_2143657_2142218 or NZ_CP016278_1_2519788_2518397 or NZ_CP016278_1_2683407_2682199 or NZ_CP016278_1_291452_293074 or NZ_CP016278_1_3121059_3119557 or NZ_CP016278_1_3744512_3746128 or NZ_CP016278_1_676449_678056
   KEGG R04957; MetaNetX MNXR109248

13. (3R)-3-Hydroxyoctanoyl-[acyl-carrier-protein]:NADP+ oxidoreductase (rxn05341_c0), EC 2.3.1.86
   NADP + (R)-3-Hydroxyoctanoyl-[acyl-carrier protein] <-> H+ + NADPH + 3-oxooctanoyl-acp  (cytosol)
   Genes: NZ_CP016278_1_131972_132709 or NZ_CP016278_1_2143657_2142218 or NZ_CP016278_1_2519788_2518397 or NZ_CP016278_1_291452_293074 or NZ_CP016278_1_3121059_3119557 or NZ_CP016278_1_3744512_3746128 or NZ_CP016278_1_676449_678056
   KEGG R04536; MetaNetX MNXR94953

14. (3R)-3-Hydroxypalmitoyl-[acyl-carrier-protein] hydro-lyase (rxn05332_c0), EC 2.3.1.86
   R-3-hydroxypalmitoyl-acyl-carrierprotein- <-> H2O + (2E)-Hexadecenoyl-[acp]  (cytosol)
   Genes: NZ_CP016278_1_1669303_1668869 or NZ_CP016278_1_2143657_2142218 or NZ_CP016278_1_2519788_2518397 or NZ_CP016278_1_2683943_2683434 or NZ_CP016278_1_291452_293074 or NZ_CP016278_1_3121059_3119557 or NZ_CP016278_1_3744512_3746128 or NZ_CP016278_1_676449_678056
   KEGG R04544; MetaNetX MNXR94881

15. Hexadecanoyl-[acyl-carrier protein]:malonyl-CoA C-acyltransferase(decarboxylating, oxoacyl- and enoyl-reducing) (rxn05328_c0), EC 2.3.1.86
   H+ + NADH + (2E)-Hexadecenoyl-[acp] -> NAD + hexadecanoyl-acp  (cytosol)
   Genes: NZ_CP016278_1_2143657_2142218 or NZ_CP016278_1_2519788_2518397 or NZ_CP016278_1_291452_293074 or NZ_CP016278_1_3121059_3119557 or NZ_CP016278_1_3744512_3746128 or NZ_CP016278_1_676449_678056 or NZ_CP016278_1_863707_862931
   KEGG R04969; MetaNetX MNXR109258

16. trans hexadecenoyl-[acp] reductase (rxn08392_c0), EC 1.3.1.9
   H+ + NADH + (2E)-Hexadecenoyl-[acp] -> NAD + Palmitoyl-ACP  (cytosol)
   Genes: NZ_CP016278_1_863707_862931

17. 3-oxoacyl-[acyl-carrier-protein] synthase (n-C18:0) (rxn08001_c0), EC 2.3.1.41
   H+ + Malonyl-acyl-carrierprotein- + Palmitoyl-ACP -> CO2 + ACP + 3-Oxooctadecanoyl-[acyl-carrier protein]  (cytosol)
   Genes: NZ_CP016278_1_133138_134355 or NZ_CP016278_1_1539535_1540794 or NZ_CP016278_1_2683407_2682199

18. 3-oxoacyl-[acyl-carrier-protein] reductase (n-C18:0) (rxn07992_c0), EC 1.1.1.100
   H+ + NADPH + 3-Oxooctadecanoyl-[acyl-carrier protein] <-> NADP + R-3-Hydroxyoctadecanoyl-acyl-carrierprotein-  (cytosol)
   Genes: NZ_CP016278_1_131972_132709

19. 3-hydroxyacyl-[acyl-carrier-protein] dehydratase (n-C18:0) (rxn07979_c0), EC 4.2.1.59, 4.2.1.58, 4.2.1.60, 4.2.1.61
   R-3-Hydroxyoctadecanoyl-acyl-carrierprotein- -> H2O + trans-octadec-2-enoyl-[acyl-carrier protein]  (cytosol)
   Genes: NZ_CP016278_1_1669303_1668869 or NZ_CP016278_1_2683943_2683434
   KEGG R07764; MetaNetX MNXR94883

20. (3R)-3-Hydroxybutanoyl-[acyl-carrier-protein] hydro-lyase (rxn05334_c0), EC 2.3.1.86
   (R)-3-Hydroxyoctanoyl-[acyl-carrier protein] -> H2O + (2E)-Octenoyl-[acp]  (cytosol)
   Genes: NZ_CP016278_1_1669303_1668869 or NZ_CP016278_1_2143657_2142218 or NZ_CP016278_1_2519788_2518397 or NZ_CP016278_1_2683943_2683434 or NZ_CP016278_1_291452_293074 or NZ_CP016278_1_3121059_3119557 or NZ_CP016278_1_3744512_3746128 or NZ_CP016278_1_676449_678056
   KEGG R04537; MetaNetX MNXR94888

21. Octanoyl-[acyl-carrier protein]:malonyl-CoA C-acyltransferase(decarboxylating, oxoacyl- and enoyl-reducing) (rxn05325_c0), EC 2.3.1.86
   H+ + NADH + (2E)-Octenoyl-[acp] -> NAD + Octanoyl-ACP  (cytosol)
   Genes: NZ_CP016278_1_2143657_2142218 or NZ_CP016278_1_2519788_2518397 or NZ_CP016278_1_291452_293074 or NZ_CP016278_1_3121059_3119557 or NZ_CP016278_1_3744512_3746128 or NZ_CP016278_1_676449_678056 or NZ_CP016278_1_863707_862931
   KEGG R04958; MetaNetX MNXR109249

22. Octanoyl-[acyl-carrier protein]:malonyl-[acyl-carrier-protein] C-acyltransferase (decarboxylating) (rxn05343_c0), EC 2.3.1.180
   H+ + Octanoyl-ACP + Malonyl-acyl-carrierprotein- -> CO2 + 3-oxodecanoyl-acp + ACP  (cytosol)
   Genes: NZ_CP016278_1_129987_130961 or NZ_CP016278_1_133138_134355 or NZ_CP016278_1_1539535_1540794 or NZ_CP016278_1_2143657_2142218 or NZ_CP016278_1_2519788_2518397 or NZ_CP016278_1_2683407_2682199 or NZ_CP016278_1_291452_293074 or NZ_CP016278_1_3121059_3119557 or NZ_CP016278_1_3744512_3746128 or NZ_CP016278_1_676449_678056
   KEGG R04960; MetaNetX MNXR109251

23. (3R)-3-Hydroxydecanoyl-[acyl-carrier-protein]:NADP+ oxidoreductase (rxn05338_c0), EC 2.3.1.86
   H+ + NADPH + 3-oxodecanoyl-acp -> NADP + (R)-3-Hydroxydecanoyl-[acyl-carrier protein]  (cytosol)
   Genes: NZ_CP016278_1_131972_132709 or NZ_CP016278_1_2143657_2142218 or NZ_CP016278_1_2519788_2518397 or NZ_CP016278_1_291452_293074 or NZ_CP016278_1_3121059_3119557 or NZ_CP016278_1_3744512_3746128 or NZ_CP016278_1_676449_678056
   KEGG R04534; MetaNetX MNXR94941

24. (3R)-3-Hydroxybutanoyl-[acyl-carrier-protein] hydro-lyase (rxn05333_c0), EC 2.3.1.86
   (R)-3-Hydroxydecanoyl-[acyl-carrier protein] <-> H2O + (2E)-Decenoyl-[acp]  (cytosol)
   Genes: NZ_CP016278_1_1669303_1668869 or NZ_CP016278_1_2143657_2142218 or NZ_CP016278_1_2519788_2518397 or NZ_CP016278_1_2683943_2683434 or NZ_CP016278_1_291452_293074 or NZ_CP016278_1_3121059_3119557 or NZ_CP016278_1_3744512_3746128 or NZ_CP016278_1_676449_678056
   KEGG R04535; MetaNetX MNXR94876

25. Decanoyl-[acyl-carrier protein]:malonyl-CoA C-acyltransferase(decarboxylating, oxoacyl- and enoyl-reducing) (rxn05327_c0), EC 2.3.1.86
   H+ + NADH + (2E)-Decenoyl-[acp] -> NAD + Decanoyl-ACP  (cytosol)
   Genes: NZ_CP016278_1_2143657_2142218 or NZ_CP016278_1_2519788_2518397 or NZ_CP016278_1_291452_293074 or NZ_CP016278_1_3121059_3119557 or NZ_CP016278_1_3744512_3746128 or NZ_CP016278_1_676449_678056 or NZ_CP016278_1_863707_862931
   KEGG R04961; MetaNetX MNXR109252

26. Decanoyl-[acyl-carrier protein]:malonyl-[acyl-carrier-protein] C-acyltransferase (decarboxylating) (rxn05348_c0), EC 2.3.1.180
   H+ + Decanoyl-ACP + Malonyl-acyl-carrierprotein- -> CO2 + 3-oxododecanoyl-acp + ACP  (cytosol)
   Genes: NZ_CP016278_1_129987_130961 or NZ_CP016278_1_133138_134355 or NZ_CP016278_1_1539535_1540794 or NZ_CP016278_1_2143657_2142218 or NZ_CP016278_1_2519788_2518397 or NZ_CP016278_1_2683407_2682199 or NZ_CP016278_1_291452_293074 or NZ_CP016278_1_3121059_3119557 or NZ_CP016278_1_3744512_3746128 or NZ_CP016278_1_676449_678056
   KEGG R04963; MetaNetX MNXR109254

27. (3R)-3-Hydroxydodecanoyl-[acyl-carrier-protein]:NADP+ oxidoreductase (rxn05340_c0), EC 2.3.1.86
   NADP + D-3-Hydroxydodecanoyl-[acp] <-> H+ + NADPH + 3-oxododecanoyl-acp  (cytosol)
   Genes: NZ_CP016278_1_131972_132709 or NZ_CP016278_1_2143657_2142218 or NZ_CP016278_1_2519788_2518397 or NZ_CP016278_1_291452_293074 or NZ_CP016278_1_3121059_3119557 or NZ_CP016278_1_3744512_3746128 or NZ_CP016278_1_676449_678056
   KEGG R04964; MetaNetX MNXR94942

28. fatty-acyl-ACP hydrolase (rxn08433_c0), EC 3.1.2.14
   H2O + Decanoyl-ACP -> H+ + ACP + Decanoate  (cytosol)
   KEGG R08158; MetaNetX MNXR111735

29. fatty-acyl-ACP hydrolase (rxn08438_c0), EC 3.1.2.14
   H2O + Octanoyl-ACP -> H+ + ACP + octanoate  (cytosol)
   KEGG R08157; MetaNetX MNXR111734

30. (3R)-3-Hydroxypalmitoyl-[acyl-carrier-protein] hydro-lyase (rxn05335_c0), EC 2.3.1.86
   HMA <-> H2O + (2E)-Tetradecenoyl-[acp]  (cytosol)
   Genes: NZ_CP016278_1_1669303_1668869 or NZ_CP016278_1_2143657_2142218 or NZ_CP016278_1_2519788_2518397 or NZ_CP016278_1_2683943_2683434 or NZ_CP016278_1_291452_293074 or NZ_CP016278_1_3121059_3119557 or NZ_CP016278_1_3744512_3746128 or NZ_CP016278_1_676449_678056
   KEGG R04568; MetaNetX MNXR94879

31. Tetradecanoyl-[acyl-carrier protein]:malonyl-CoA C-acyltransferase(decarboxylating, oxoacyl- and enoyl-reducing) (rxn05323_c0), EC 2.3.1.86
   H+ + NADH + (2E)-Tetradecenoyl-[acp] -> NAD + Myristoyl-ACP  (cytosol)
   Genes: NZ_CP016278_1_2143657_2142218 or NZ_CP016278_1_2519788_2518397 or NZ_CP016278_1_291452_293074 or NZ_CP016278_1_3121059_3119557 or NZ_CP016278_1_3744512_3746128 or NZ_CP016278_1_676449_678056 or NZ_CP016278_1_863707_862931
   KEGG R04966; MetaNetX MNXR109255

32. Tetradecanoyl-[acyl-carrier protein]:malonyl-[acyl-carrier-protein] C-acyltransferase (decarboxylating) (rxn05344_c0), EC 2.3.1.180
   H+ + Myristoyl-ACP + Malonyl-acyl-carrierprotein- -> CO2 + 3-oxohexadecanoyl-acp + ACP  (cytosol)
   Genes: NZ_CP016278_1_129987_130961 or NZ_CP016278_1_133138_134355 or NZ_CP016278_1_1539535_1540794 or NZ_CP016278_1_2143657_2142218 or NZ_CP016278_1_2519788_2518397 or NZ_CP016278_1_2683407_2682199 or NZ_CP016278_1_291452_293074 or NZ_CP016278_1_3121059_3119557 or NZ_CP016278_1_3744512_3746128 or NZ_CP016278_1_676449_678056
   KEGG R04968; MetaNetX MNXR109257

33. (3R)-3-Hydroxypalmitoyl-[acyl-carrier-protein]:NADP+ oxidoreductase (rxn05336_c0), EC 2.3.1.86
   NADP + R-3-hydroxypalmitoyl-acyl-carrierprotein- <-> H+ + NADPH + 3-oxohexadecanoyl-acp  (cytosol)
   Genes: NZ_CP016278_1_131972_132709 or NZ_CP016278_1_2143657_2142218 or NZ_CP016278_1_2519788_2518397 or NZ_CP016278_1_291452_293074 or NZ_CP016278_1_3121059_3119557 or NZ_CP016278_1_3744512_3746128 or NZ_CP016278_1_676449_678056
   KEGG R04543; MetaNetX MNXR94946

34. fatty-acyl-ACP hydrolase (rxn08434_c0), EC 3.1.2.14
   H2O + Myristoyl-ACP -> H+ + ACP + Myristic acid  (cytosol)
   KEGG R08159; MetaNetX MNXR111736

35. (3R)-3-Hydroxybutanoyl-[acyl-carrier protein]:NADP+ oxidoreductase (rxn05339_c0), EC 2.3.1.86
   NADP + (R)-3-Hydroxybutanoyl-[acyl-carrier protein] <-> H+ + NADPH + Acetoacetyl-ACP  (cytosol)
   Genes: NZ_CP016278_1_131972_132709 or NZ_CP016278_1_2143657_2142218 or NZ_CP016278_1_2519788_2518397 or NZ_CP016278_1_291452_293074 or NZ_CP016278_1_3121059_3119557 or NZ_CP016278_1_3744512_3746128 or NZ_CP016278_1_676449_678056
   KEGG R04533; MetaNetX MNXR94951

36. acyl-[acyl-carrier-protein]:NAD+ oxidoreductase (rxn05994_c0), EC 1.3.1.9
   H+ + NADH + trans-2,3-Dehydroacyl-[acyl-carrier protein] -> NAD + Acyl-[acyl-carrier protein]  (cytosol)
   Genes: NZ_CP016278_1_863707_862931
   KEGG R01403; MetaNetX MNXR106970

37. (3R)-3-Hydroxypalmitoyl-[acyl-carrier protein] hydro-lyase (rxn06698_c0), EC 4.2.1.59, 4.2.1.58, 4.2.1.60, 4.2.1.61
   R-3-hydroxypalmitoyl-acyl-carrierprotein- <-> H2O + 2-Hexadecenoyl-[acyl-carrier protein]  (cytosol)
   Genes: NZ_CP016278_1_1669303_1668869 or NZ_CP016278_1_2683943_2683434

38. rxn07579 (rxn07579_c0), EC 1.3.1.9
   H+ + NADH + (2E)-Octadecenoyl-[acp] -> NAD + Stearoyl-[acyl-carrier protein]  (cytosol)
   Genes: NZ_CP016278_1_863707_862931
   KEGG R07765; MetaNetX MNXR111353

39. RXN-9548 (rxn34724_c0), EC 3.1.2.14
   H2O + Stearoyl-[acyl-carrier protein] -> H+ + ACP + ocdca  (cytosol)

40. 3-oxoacyl-[acyl-carrier-protein] synthase (n-C12:1) (rxn07997_c0), EC 2.3.1.41
   H+ + Malonyl-acyl-carrierprotein- + cis-dec-3-enoyl-[acyl-carrier protein] -> CO2 + ACP + 3-oxo-cis-dodec-5-enoyl-[acyl-carrier protein]  (cytosol)
   Genes: NZ_CP016278_1_133138_134355 or NZ_CP016278_1_1539535_1540794 or NZ_CP016278_1_2683407_2682199

41. 3-oxoacyl-[acyl-carrier-protein] reductase (n-C12:1) (rxn07987_c0), EC 1.1.1.100
   H+ + NADPH + 3-oxo-cis-dodec-5-enoyl-[acyl-carrier protein] <-> NADP + (R)-3-hydroxy-cis-dodec-5-enoyl-[acyl-carrier protein]  (cytosol)
   Genes: NZ_CP016278_1_131972_132709

42. 3-hydroxyacyl-[acyl-carrier-protein] dehydratase (n-C12:1) (rxn07976_c0), EC 4.2.1.59, 4.2.1.58, 4.2.1.60, 4.2.1.61
   (R)-3-hydroxy-cis-dodec-5-enoyl-[acyl-carrier protein] -> H2O + trans-3-cis-5-dodecenoyl-[acyl-carrier protein]  (cytosol)
   Genes: NZ_CP016278_1_1669303_1668869 or NZ_CP016278_1_2683943_2683434

43. enoyl-[acyl-carrier-protein] reductase (NADH) (n-C12:1) (rxn08386_c0), EC 1.3.1.9
   H+ + NADH + trans-3-cis-5-dodecenoyl-[acyl-carrier protein] <-> NAD + cis-dodec-5-enoyl-[acyl-carrier protein]  (cytosol)
   Genes: NZ_CP016278_1_863707_862931

44. 3-oxoacyl-[acyl-carrier-protein] synthase (n-C14:1) (rxn07998_c0), EC 2.3.1.41
   H+ + Malonyl-acyl-carrierprotein- + cis-dodec-5-enoyl-[acyl-carrier protein] -> CO2 + ACP + 3-oxo-cis-myristol-7-eoyl-[acyl-carrier protein]  (cytosol)
   Genes: NZ_CP016278_1_133138_134355 or NZ_CP016278_1_1539535_1540794 or NZ_CP016278_1_2683407_2682199

45. 3-oxoacyl-[acyl-carrier-protein] reductase (n-C14:1) (rxn07989_c0), EC 1.1.1.100
   H+ + NADPH + 3-oxo-cis-myristol-7-eoyl-[acyl-carrier protein] <-> NADP + (R)-3-hydroxy-cis-myristol-7-eoyl-[acyl-carrier protein]  (cytosol)
   Genes: NZ_CP016278_1_131972_132709

46. 3-hydroxyacyl-[acyl-carrier-protein] dehydratase (n-C14:1) (rxn07977_c0), EC 4.2.1.59, 4.2.1.58, 4.2.1.60, 4.2.1.61
   (R)-3-hydroxy-cis-myristol-7-eoyl-[acyl-carrier protein] -> H2O + trans-3-cis-7-myristoleoyl-[acyl-carrier protein]  (cytosol)
   Genes: NZ_CP016278_1_1669303_1668869 or NZ_CP016278_1_2683943_2683434

47. enoyl-[acyl-carrier-protein] reductase (NADH) (n-C14:1) (rxn08390_c0), EC 1.3.1.9
   H+ + NADH + trans-3-cis-7-myristoleoyl-[acyl-carrier protein] <-> NAD + Tetradecenoyl-ACP  (cytosol)
   Genes: NZ_CP016278_1_863707_862931

48. 3-oxoacyl-[acyl-carrier-protein] synthase (n-C16:1) (rxn08000_c0), EC 2.3.1.41
   H+ + Malonyl-acyl-carrierprotein- + Tetradecenoyl-ACP -> CO2 + ACP + 3-oxo-cis-palm-9-eoyl-[acyl-carrier protein]  (cytosol)
   Genes: NZ_CP016278_1_133138_134355 or NZ_CP016278_1_1539535_1540794 or NZ_CP016278_1_2683407_2682199

49. 3-oxoacyl-[acyl-carrier-protein] reductase (n-C16:1) (rxn07991_c0), EC 1.1.1.100
   H+ + NADPH + 3-oxo-cis-palm-9-eoyl-[acyl-carrier protein] <-> NADP + (R)-3-hydroxy-cis-palm-9-eoyl-[acyl-carrier protein]  (cytosol)
   Genes: NZ_CP016278_1_131972_132709

50. 3-hydroxyacyl-[acyl-carrier-protein] dehydratase (n-C16:1) (rxn07978_c0), EC 4.2.1.59, 4.2.1.58, 4.2.1.60, 4.2.1.61
   (R)-3-hydroxy-cis-palm-9-eoyl-[acyl-carrier protein] -> H2O + trans-3-cis-9-palmitoleoyl-[acyl-carrier protein]  (cytosol)
   Genes: NZ_CP016278_1_1669303_1668869 or NZ_CP016278_1_2683943_2683434

51. enoyl-[acyl-carrier-protein] reductase (NADH) (n-C16:1) (rxn08394_c0), EC 1.3.1.9
   H+ + NADH + trans-3-cis-9-palmitoleoyl-[acyl-carrier protein] <-> NAD + Hexadecenoyl-ACP  (cytosol)
   Genes: NZ_CP016278_1_863707_862931

52. 3-oxoacyl-[acyl-carrier-protein] synthase (n-C18:1) (rxn08002_c0), EC 2.3.1.41
   H+ + Malonyl-acyl-carrierprotein- + Hexadecenoyl-ACP -> CO2 + ACP + 3-oxo-cis-vacc-11-enoyl-[acyl-carrier protein]  (cytosol)
   Genes: NZ_CP016278_1_133138_134355 or NZ_CP016278_1_1539535_1540794 or NZ_CP016278_1_2683407_2682199

53. 3-oxoacyl-[acyl-carrier-protein] reductase (n-C18:1) (rxn07993_c0), EC 1.1.1.100
   H+ + NADPH + 3-oxo-cis-vacc-11-enoyl-[acyl-carrier protein] <-> NADP + (R)-3-hydroxy-cis-vacc-11-enoyl-[acyl-carrier protein]  (cytosol)
   Genes: NZ_CP016278_1_131972_132709

54. 3-hydroxyacyl-[acyl-carrier-protein] dehydratase (n-C18:1) (rxn07980_c0), EC 4.2.1.59, 4.2.1.58, 4.2.1.60, 4.2.1.61
   (R)-3-hydroxy-cis-vacc-11-enoyl-[acyl-carrier protein] -> H2O + trans-3-cis-11-vacceoyl-[acyl-carrier protein]  (cytosol)
   Genes: NZ_CP016278_1_1669303_1668869 or NZ_CP016278_1_2683943_2683434

55. enoyl-[acyl-carrier-protein] reductase (NADH) (n-C18:1) (rxn08398_c0), EC 1.3.1.9
   H+ + NADH + trans-3-cis-11-vacceoyl-[acyl-carrier protein] <-> NAD + Octadecenoyl-ACP  (cytosol)
   Genes: NZ_CP016278_1_863707_862931

56. fatty-acyl-ACP hydrolase (rxn09456_c0), EC 3.1.2.14
   H2O + Octadecanoyl-ACP -> H+ + ACP + ocdca  (cytosol)

57. b-ketoacyl synthetase (Iso-C14:0) (rxn13667_c0), EC 2.3.1.41
   12 H+ + 8 NADPH + 4 Malonyl-acyl-carrierprotein- + Iso-C6:0 ACP -> 4 H2O + 4 CO2 + 8 NADP + 4 ACP + Iso-C14:0 ACP  (cytosol)
   Genes: NZ_CP016278_1_133138_134355 or NZ_CP016278_1_1539535_1540794 or NZ_CP016278_1_2683407_2682199

58. b-ketoacyl synthetase (Iso-C15:0) (rxn13668_c0), EC 2.3.1.41
   12 H+ + 8 NADPH + 4 Malonyl-acyl-carrierprotein- + Iso-C7:0 ACP -> 4 H2O + 4 CO2 + 8 NADP + 4 ACP + iso-C15:0 ACP  (cytosol)
   Genes: NZ_CP016278_1_133138_134355 or NZ_CP016278_1_1539535_1540794 or NZ_CP016278_1_2683407_2682199

59. b-ketoacyl synthetase (C15:0) (rxn13669_c0), EC 2.3.1.41
   15 H+ + 10 NADPH + 5 Malonyl-acyl-carrierprotein- + Fatty Acid (n-C5:0 ACP) -> 5 H2O + 5 CO2 + 10 NADP + 5 ACP + pentadecanoyl-ACP (n-C15:0ACP)  (cytosol)
   Genes: NZ_CP016278_1_133138_134355 or NZ_CP016278_1_1539535_1540794 or NZ_CP016278_1_2683407_2682199

60. b-ketoacyl synthetase (Iso-C16:0) (rxn13671_c0), EC 2.3.1.41
   15 H+ + 10 NADPH + 5 Malonyl-acyl-carrierprotein- + Iso-C6:0 ACP -> 5 H2O + 5 CO2 + 10 NADP + 5 ACP + Iso-C16:0 ACP  (cytosol)
   Genes: NZ_CP016278_1_133138_134355 or NZ_CP016278_1_1539535_1540794 or NZ_CP016278_1_2683407_2682199

61. b-ketoacyl synthetase (C17:0) (rxn13673_c0), EC 2.3.1.41
   18 H+ + 12 NADPH + 6 Malonyl-acyl-carrierprotein- + Fatty Acid (n-C5:0 ACP) -> 6 H2O + 6 CO2 + 12 NADP + 6 ACP + heptadecanoyl-ACP (n-C17:0ACP)  (cytosol)
   Genes: NZ_CP016278_1_133138_134355 or NZ_CP016278_1_1539535_1540794 or NZ_CP016278_1_2683407_2682199

62. MALONYL-ACPDECARBOX-RXN (rxn27984_c0), EC 2.3.1.41
   H+ + Malonyl-acyl-carrierprotein- -> CO2 + Acetyl-ACP  (cytosol)
   Genes: NZ_CP016278_1_133138_134355 or NZ_CP016278_1_1539535_1540794 or NZ_CP016278_1_2683407_2682199

63. Acyl-[acyl-carrier-protein]:malonyl-[acyl-carrier-protein] C-acyltransferase (decarboxylating) (rxn05347_c0), EC 2.3.1.180
   H+ + Malonyl-acyl-carrierprotein- + Acetyl-ACP -> CO2 + Acetoacetyl-ACP + ACP  (cytosol)
   Genes: NZ_CP016278_1_129987_130961 or NZ_CP016278_1_133138_134355 or NZ_CP016278_1_1539535_1540794 or NZ_CP016278_1_2143657_2142218 or NZ_CP016278_1_2519788_2518397 or NZ_CP016278_1_2683407_2682199 or NZ_CP016278_1_291452_293074 or NZ_CP016278_1_3121059_3119557 or NZ_CP016278_1_3744512_3746128 or NZ_CP016278_1_676449_678056
   KEGG R04355; MetaNetX MNXR100912

Genes: NZ_CP016278_1_2143657_2142218, NZ_CP016278_1_2519788_2518397, NZ_CP016278_1_291452_293074, NZ_CP016278_1_3121059_3119557, NZ_CP016278_1_3744512_3746128, NZ_CP016278_1_676449_678056, NZ_CP016278_1_863707_862931, NZ_CP016278_1_1669303_1668869, NZ_CP016278_1_2683943_2683434, NZ_CP016278_1_131972_132709, NZ_CP016278_1_129987_130961, NZ_CP016278_1_133138_134355, NZ_CP016278_1_1539535_1540794, NZ_CP016278_1_2683407_2682199, NZ_CP016278_1_1625384_1623642, NZ_CP016278_1_1688778_1690583, NZ_CP016278_1_2141521_2139230, NZ_CP016278_1_3204459_3202159